Starch and sucrose metabolism in Salmonella enterica subsp enterica serovar Tennessee str CDC07 0191
Subsystem of AGORA2 Salmonella enterica subsp enterica serovar Tennessee str CDC07 0191, a genome-scale metabolic model of Salmonella enterica subsp enterica serovar Tennessee str CDC07 0191, version 2.01. It holds 20 reactions and 13 genes.

1. Amylomaltase (maltotriose) (AMALT1), EC 2.4.1.25
   Maltose + maltotriose → D-glucose + Maltotetraose  (cytosol)
   Genes: Z027_RS0102180

2. beta-glucosidase (methyl-alpha-D-glucoside) (MADGBG), EC 3.2.1.21
   H2O + alpha-Methyl-D-glucoside ⇌ D-glucose + methanol  (cytosol)
   Genes: Z027_RS0100630

3. beta-glucosidase (MBDGBG), EC 3.2.1.21
   H2O + beta-Methylglucoside ⇌ D-glucose + methanol  (cytosol)
   Genes: Z027_RS0100630

4. Amylomaltase (maltotetraose) (AMALT2), EC 2.4.1.25
   Maltose + Maltotetraose → D-glucose + maltopentaose  (cytosol)
   Genes: Z027_RS0102180

5. Amylomaltase (maltopentaose) (AMALT3), EC 2.4.1.25
   Maltose + maltopentaose → D-glucose + Maltohexaose  (cytosol)
   Genes: Z027_RS0102180

6. Amylomaltase (maltohexaose) (AMALT4), EC 2.4.1.25
   Maltose + Maltohexaose → D-glucose + maltoheptaose  (cytosol)
   Genes: Z027_RS0102180

7. Maltodextrin phosphorylase (maltoheptaose) (MLTP3), EC 2.4.1.1
   maltoheptaose + phosphate ⇌ D-Glucose 1-phosphate + Maltohexaose  (cytosol)
   Genes: Z027_RS0102175

8. Maltodextrin phosphorylase (maltopentaose) (MLTP1), EC 2.4.1.1
   maltopentaose + phosphate ⇌ D-Glucose 1-phosphate + Maltotetraose  (cytosol)
   Genes: Z027_RS0102175

9. Maltodextrin phosphorylase (maltohexaose) (MLTP2), EC 2.4.1.1
   Maltohexaose + phosphate ⇌ D-Glucose 1-phosphate + maltopentaose  (cytosol)
   Genes: Z027_RS0102175

10. 1,4-beta-D-Glucan glucohydrolase (BGLA), EC 3.2.1.21
   cellobiose + H2O → 2 D-glucose  (cytosol)
   Genes: Z027_RS0100630

11. glycogen synthase (ADPGlc) (GLCS1), EC 2.4.1.21
   ADP alpha-D-glucoside(2-) → ADP + Glycogen + H+  (cytosol)
   Genes: Z027_RS0102075

12. glycogen phosphorylase (GLCP)
   Glycogen + phosphate → D-Glucose 1-phosphate  (cytosol)
   Genes: Z027_RS0102175 or Z027_RS0102080

13. Alpha-Glucosidase (MALT), EC 3.2.1.20
   H2O + Maltose → 2 D-glucose  (cytosol)
   Genes: Z027_RS0117860

14. maltose-6-phosphate hydrolase (MALT6PH), EC 3.2.1.122
   H2O + Maltose 6-phosphate → D-Glucose 6-phosphate + D-glucose  (cytosol)

15. alpha,alpha-trehalose-phosphate synthase (UDP-forming) (TRE6PS), EC 2.4.1.15
   D-Glucose 6-phosphate + UDPglucose → H+ + alpha,alpha-Trehalose 6-phosphate + UDP  (cytosol)
   Genes: Z027_RS0110205

16. trehalose-6-phosphate hydrolase (TRE6PH), EC 3.2.1.93
   H2O + alpha,alpha-Trehalose 6-phosphate → D-Glucose 6-phosphate + D-glucose  (cytosol)
   Genes: Z027_RS0120805

17. trehalose-phosphatase (TRE6PP), EC 3.1.3.12
   H2O + alpha,alpha-Trehalose 6-phosphate → phosphate + Trehalose  (cytosol)
   Genes: Z027_RS0110200

18. Alpha, Alpha-Trehalase (TREH), EC 3.2.1.28
   H2O + Trehalose → 2 D-glucose  (cytosol)
   Genes: Z027_RS0111150 or Z027_RS0101595

19. maltose O-acetyltransferase (MALTATr), EC 2.3.1.79
   Acetyl-CoA + Maltose ⇌ Acetyl-maltose + CoA  (cytosol)
   Genes: Z027_RS0117515

20. UDPglucose Pyrophosphohydrolase (UDPGP), EC 3.6.1.45, 3.6.1.8, 3.6.1.9
   H2O + UDPglucose → D-Glucose 1-phosphate + 2 H+ + UMP  (cytosol)
   Genes: Z027_RS0117405

Genes: Z027_RS0102180, Z027_RS0100630, Z027_RS0102175, Z027_RS0102080, Z027_RS0102075, Z027_RS0117860, Z027_RS0117515, Z027_RS0120805, Z027_RS0110200, Z027_RS0110205, Z027_RS0111150, Z027_RS0101595, Z027_RS0117405